One subsystem of Path2Models BMID000000142559, a genome-scale metabolic model of Clostridium acidurici (strain ATCC 7906 / DSM 604 / KCTC 5404 / 9a): 6 reactions and 5 genes.
The model assigns no subsystems; reactions are grouped by the KEGG pathway of their KEGG reaction, so a group may be only a fragment of its pathway. Arrows are two-way because the pipeline did not curate directions.

- H2O + dioxygen + phenylethylamine <-> NH4(+) + hydrogen peroxide + phenylacetaldehyde in the intracellular. Phenethylamine:oxygen oxidoreductase (deaminating) (EC 1.4.3.21, 1.4.3.22, 1.4.3.4, 1.4.3.6), encoded by Curi_c01640.
- H(+) + H2O + 2-phenylacetamide <-> H(+) + NH4(+) + phenylacetate in the intracellular. 2-phenylacetamide amidohydrolase (EC 3.5.1.4), encoded by Curi_c05430.
- H2O + NAD(+) + L-phenylalanine <-> H(+) + NADH(2-) + NH4(+) + keto-phenylpyruvate in the intracellular. L-phenylalanine:NAD+ oxidoreductase (deaminating) (EC 1.4.1.20, 1.4.1.9), encoded by Curi_c15360 or Curi_c23220 or Curi_c28650.
- H2O + dioxygen + L-phenylalanine <-> NH4(+) + keto-phenylpyruvate + hydrogen peroxide in the intracellular. L-Phenylalanine:oxygen oxidoreductase (deaminating) (EC 1.4.3.2), encoded by Curi_c15360 or Curi_c23220 or Curi_c28650.
- 2-oxoglutarate + L-phenylalanine <-> keto-phenylpyruvate + L-glutamate in the intracellular. L-Phenylalanine:2-oxoglutarate aminotransferase (EC 2.6.1.1, 2.6.1.24, 2.6.1.42, 2.6.1.5, 2.6.1.57, 2.6.1.58, 2.6.1.60, 2.6.1.7, 2.6.1.9), encoded by Curi_c28650 or Curi_c15360 or Curi_c23220.
- pyruvate + L-phenylalanine <-> keto-phenylpyruvate + L-alanine zwitterion in the intracellular. L-phenylalanine:pyruvate aminotransferase (EC 2.6.1.58), encoded by Curi_c15360 or Curi_c23220 or Curi_c28650.

Genes: Curi_c01640, Curi_c28650, Curi_c15360, Curi_c23220, Curi_c05430

Subsystem: Phenylalanine metabolism